Metabolic pathways - Bacillus arachidis (part 7 of 8)
KEGG pathway bard01100
Organism: Bacillus arachidis (Prokaryotes > Bacteria > Bacilli > Bacillus)
The steps and any description are KEGG's general ones. This genome's genes are matched to them by orthology.
Only part of this genome's gene assignments is listed here.

[Further reactions]
  UMP <=> Uracil. UMP + Diphosphate <=> Uracil + 5-Phospho-alpha-D-ribose 1-diphosphate (R00966, EC 2.4.2.9). Catalysed by uracil phosphoribosyltransferase: upp (QRY57_26105); pyrimidine operon attenuation protein / uracil phosphoribosyltransferase: pyrR (QRY57_19230).
  UMP <=> Uridine. UTP + Uridine <=> UDP + UMP (R00967). Catalysed by uridine kinase: QRY57_15060, udk.
  UMP <=> Uridine. GTP + Uridine <=> GDP + UMP (R00968, EC 2.7.1.48). Catalysed by uridine kinase: QRY57_15060, udk.
  UMP <=> Uridine. ITP + Uridine <=> IDP + UMP (R00970). Catalysed by uridine kinase: QRY57_15060, udk.
  UMP <=> Uridine. dGTP + Uridine <=> dGDP + UMP (R01880). Catalysed by uridine kinase: QRY57_15060, udk.
  UMP <=> Uridine. dTTP + Uridine <=> dTDP + UMP (R02097). Catalysed by uridine kinase: QRY57_15060, udk.
  UMP <=> Uridine. dCTP + Uridine <=> dCDP + UMP (R02327). Catalysed by uridine kinase: QRY57_15060, udk.
  UMP <=> Uridine. dUTP + Uridine <=> dUDP + UMP (R02332). Catalysed by uridine kinase: QRY57_15060, udk.
  Thiamin diphosphate <=> Thiamin monophosphate. Thiamin diphosphate + H2O <=> Thiamin monophosphate + Orthophosphate (R00615, EC 3.6.1.-). Catalysed by ribosome biogenesis GTPase / thiamine phosphate phosphatase: rsgA.
  Thiamin diphosphate <=> Thiamin triphosphate. Thiamin diphosphate + ADP <=> Thiamin triphosphate + AMP (R11319, EC 2.7.4.3). Catalysed by adenylate kinase: QRY57_02420.
  1-Phosphatidyl-D-myo-inositol <=> Inositol 1-phosphate. 1-Phosphatidyl-D-myo-inositol + H2O <=> Inositol 1-phosphate + 1,2-Diacyl-sn-glycerol (R03332, EC 3.1.4.3). Catalysed by phospholipase C: cerA (QRY57_05170), QRY57_06820, QRY57_14455.
  Inositol 1-phosphate <=> myo-Inositol. Inositol 1-phosphate + H2O <=> myo-Inositol + Orthophosphate (R01185, EC 3.1.3.25). Catalysed by myo-inositol-1(or 4)-monophosphatase: QRY57_19560.
  Links Menaquinol and Menaquinone. 2 Menaquinol + Oxygen + n H+ <=> 2 Menaquinone + 2 H2O + n H+ (R09492, EC 7.1.1.5). Catalysed by cytochrome aa3-600 menaquinol oxidase subunit II: qoxA (QRY57_05305); cytochrome aa3-600 menaquinol oxidase subunit I: qoxB (QRY57_05300); cytochrome aa3-600 menaquinol oxidase subunit III: qoxC (QRY57_05295); cytochrome aa3-600 menaquinol oxidase subunit IV: qoxD (QRY57_05290).
  Menaquinone <=> Menaquinol. Menaquinone + H+ + NADH <=> Menaquinol + NAD+ (R02964, EC 1.6.5.2). Catalysed by NAD(P)H dehydrogenase (quinone): QRY57_16075.
  2-Polyprenyl-6-methoxy-1,4-benzoquinone <=> 2-Polyprenyl-3-methyl-6-methoxy-1,4-benzoquinone. 2-Polyprenyl-6-methoxy-1,4-benzoquinone + S-Adenosyl-L-methionine <=> 2-Polyprenyl-3-methyl-6-methoxy-1,4-benzoquinone + S-Adenosyl-L-homocysteine (R08774). Catalysed by demethylmenaquinone methyltransferase / 2-methoxy-6-polyprenyl-1,4-benzoquinol methylase: QRY57_09340.
  Links Ubiquinol and Ubiquinone. 2 Ubiquinol + Oxygen + 4 H+ <=> 2 Ubiquinone + 2 H2O + 4 H+ (R11325, EC 7.1.1.7). Catalysed by cytochrome bd ubiquinol oxidase subunit I: cydA (QRY57_23660), QRY57_25510; cytochrome bd ubiquinol oxidase subunit II: QRY57_19670, cydB (QRY57_23665), QRY57_25515.
  L-Homocysteine <=> Hydrogen sulfide. L-Homocysteine + H2O <=> Hydrogen sulfide + Ammonia + 2-Oxobutanoate (R01283, EC 4.4.1.2). Catalysed by cystathionine gamma-lyase / homocysteine desulfhydrase: QRY57_21565.
  meso-2,6-Diaminoheptanedioate <=> UDP-N-acetylmuramoyl-L-alanyl-gamma-D-glutamyl-meso-2,6-diaminopimelate. ATP + UDP-N-acetylmuramoyl-L-alanyl-D-glutamate + meso-2,6-Diaminoheptanedioate <=> ADP + Orthophosphate + UDP-N-acetylmuramoyl-L-alanyl-gamma-D-glutamyl-meso-2,6-diaminopimelate (R02788, EC 6.3.2.13). Catalysed by UDP-N-acetylmuramoyl-L-alanyl-D-glutamate--2,6-diaminopimelate ligase: QRY57_19345.
  UDP-N-acetylmuramoyl-L-alanyl-gamma-D-glutamyl-meso-2,6-diaminopimelate <=> UDP-N-acetylmuramoyl-L-alanyl-D-glutamyl-6-carboxy-L-lysyl-D-alanyl-D-alanine. ATP + UDP-N-acetylmuramoyl-L-alanyl-gamma-D-glutamyl-meso-2,6-diaminopimelate + D-Alanyl-D-alanine <=> ADP + Orthophosphate + UDP-N-acetylmuramoyl-L-alanyl-D-glutamyl-6-carboxy-L-lysyl-D-alanyl-D-alanine (R04617, EC 6.3.2.10). Catalysed by UDP-N-acetylmuramoyl-tripeptide--D-alanyl-D-alanine ligase: murF (QRY57_02965).
  UDP-N-acetylmuramoyl-L-alanyl-D-glutamyl-6-carboxy-L-lysyl-D-alanyl-D-alanine <=> Undecaprenyl-diphospho-N-acetylmuramoyl-L-alanyl-D-glutamyl-meso-2,6-diaminopimeloyl-D-alanyl-D-alanine. UDP-N-acetylmuramoyl-L-alanyl-D-glutamyl-6-carboxy-L-lysyl-D-alanyl-D-alanine + di-trans,poly-cis-Undecaprenyl phosphate <=> UMP + Undecaprenyl-diphospho-N-acetylmuramoyl-L-alanyl-D-glutamyl-meso-2,6-diaminopimeloyl-D-alanyl-D-alanine (R05630, EC 2.7.8.13). Catalysed by phospho-N-acetylmuramoyl-pentapeptide-transferase: mraY (QRY57_19340).
  Undecaprenyl-diphospho-N-acetylmuramoyl-L-alanyl-D-glutamyl-meso-2,6-diaminopimeloyl-D-alanyl-D-alanine <=> Undecaprenyl-diphospho-N-acetylmuramoyl-(N-acetylglucosamine)-L-alanyl-D-glutamyl-meso-2,6-diaminopimeloyl-D-alanyl-D-alanine. Undecaprenyl-diphospho-N-acetylmuramoyl-L-alanyl-D-glutamyl-meso-2,6-diaminopimeloyl-D-alanyl-D-alanine + UDP-N-acetyl-alpha-D-glucosamine <=> Undecaprenyl-diphospho-N-acetylmuramoyl-(N-acetylglucosamine)-L-alanyl-D-glutamyl-meso-2,6-diaminopimeloyl-D-alanyl-D-alanine + UDP (R05032, EC 2.4.1.227). Catalysed by UDP-N-acetylglucosamine--N-acetylmuramyl-(pentapeptide) pyrophosphoryl-undecaprenol N-acetylglucosamine transferase: murG (QRY57_19325), QRY57_21015.
  Sucrose <=> D-Glucose + D-Fructose. Sucrose + H2O <=> D-Fructose + D-Glucose (R00801, EC 3.2.1.10, 3.2.1.20). Catalysed by oligo-1,6-glucosidase: QRY57_19860; alpha-glucosidase: QRY57_03825.
  alpha,alpha'-Trehalose 6-phosphate <=> D-Glucose. H2O + alpha,alpha'-Trehalose 6-phosphate <=> D-Glucose + D-Glucose 6-phosphate (R00837, EC 3.2.1.93). Catalysed by trehalose-6-phosphate hydrolase: treC (QRY57_04990).
  Cellobiose <=> D-Glucose. Cellobiose + H2O <=> 2 D-Glucose (R00306, EC 3.2.1.21). Catalysed by beta-glucosidase: QRY57_16500.
  Cellodextrin <=> Cellobiose. Cellodextrin + (n-2) H2O <=> (n-2) D-Glucose + Cellobiose (R02887, EC 3.2.1.21). Catalysed by beta-glucosidase: QRY57_16500.
  beta-D-Glucoside <=> D-Glucose. beta-D-Glucoside + H2O <=> D-Glucose + ROH (R03527, EC 3.2.1.21). Catalysed by beta-glucosidase: QRY57_16500.
  D-Glucuronolactone <=> D-Glucarate. D-Glucuronolactone + NAD+ + 2 H2O <=> D-Glucarate + NADH + H+ (R02957, EC 1.2.1.3). Catalysed by aldehyde dehydrogenase (NAD+): QRY57_08215, QRY57_16245, QRY57_17495, QRY57_23625.
  2,5-Dioxopentanoate <=> 2-Oxoglutarate. 2,5-Dioxopentanoate + NAD+ + H2O <=> 2-Oxoglutarate + NADH + H+ (R11768, EC 1.2.1.-). Catalysed by alpha-ketoglutaric semialdehyde dehydrogenase: QRY57_06270.
  O-Succinyl-L-homoserine <=> 2-Oxobutanoate. O-Succinyl-L-homoserine + H2O <=> 2-Oxobutanoate + Succinate + Ammonia (R00999, EC 2.5.1.48). Catalysed by cystathionine gamma-synthase: QRY57_21030.
  O-Succinyl-L-homoserine <=> L-Homocysteine. O-Succinyl-L-homoserine + Hydrogen sulfide <=> L-Homocysteine + Succinate (R01288, EC 2.5.1.48). Catalysed by cystathionine gamma-synthase: QRY57_21030.
  Indole-3-acetaldehyde <=> Indole-3-acetate. Indole-3-acetaldehyde + NAD+ + H2O <=> Indole-3-acetate + NADH + H+ (R02678, EC 1.2.1.3). Catalysed by aldehyde dehydrogenase (NAD+): QRY57_08215, QRY57_16245, QRY57_17495, QRY57_23625.
  L-Tryptophan <=> Indolepyruvate. L-Tryptophan + H2O + Oxygen <=> Indolepyruvate + Ammonia + Hydrogen peroxide (R00677, EC 1.4.3.2). Catalysed by L-amino-acid oxidase: QRY57_07475, QRY57_11315.
  (Indol-3-yl)acetamide <=> Indole-3-acetate. (Indol-3-yl)acetamide + H2O <=> Indole-3-acetate + Ammonia (R03096, EC 3.5.1.4). Catalysed by amidase: QRY57_11530.
  L-Formylkynurenine <=> Formylanthranilate. L-Formylkynurenine + H2O <=> Formylanthranilate + L-Alanine (R03936, EC 3.7.1.3). Catalysed by kynureninase: kynU.
  Formylanthranilate <=> Anthranilate. Formylanthranilate + H2O <=> Formate + Anthranilate (R00988, EC 3.5.1.9). Catalysed by arylformamidase: kynB, QRY57_25320.
  Anthranilate <=> L-Kynurenine. L-Kynurenine + H2O <=> Anthranilate + L-Alanine (R00987, EC 3.7.1.3). Catalysed by kynureninase: kynU.
  3-Hydroxyanthranilate <=> Cinnavalininate. 2 3-Hydroxyanthranilate + 4 Oxygen <=> Cinnavalininate + 2 Superoxide + 2 Hydrogen peroxide + 2 H+ (R02670, EC 1.11.1.6). Catalysed by catalase: QRY57_07470.
  Nicotinate D-ribonucleotide <=> Nicotinate. Nicotinate D-ribonucleotide + Diphosphate + ADP + Orthophosphate <=> Nicotinate + 5-Phospho-alpha-D-ribose 1-diphosphate + ATP + H2O + H+ (R01724, EC 6.3.4.21). Catalysed by nicotinate phosphoribosyltransferase: QRY57_04800, QRY57_23035.
  Nicotinate D-ribonucleotide <=> Nicotinate D-ribonucleoside. Nicotinate D-ribonucleotide + H2O <=> Nicotinate D-ribonucleoside + Orthophosphate (R03346, EC 3.1.3.5). Catalysed by 5'-nucleotidase: QRY57_08985, QRY57_20285, QRY57_24565.
  Nicotinate D-ribonucleoside <=> Nicotinate. Nicotinate D-ribonucleoside + Orthophosphate <=> Nicotinate + alpha-D-Ribose 1-phosphate + H+ (R02295, EC 2.4.2.1). Catalysed by purine-nucleoside phosphorylase: QRY57_20215; purine-nucleoside phosphorylase: deoD.
  NAD+ <=> NADP+. ATP + NAD+ <=> ADP + NADP+ (R00104, EC 2.7.1.23). Catalysed by NAD+ kinase: QRY57_07715, QRY57_22825.
  NAD+ <=> Nicotinamide. NAD+ + Histone N6-acetyl-L-lysine + H2O <=> Nicotinamide + Histone-L-lysine + O-Acetyl-ADP-ribose + H+ (R10633, EC 2.3.1.286). Catalysed by NAD-dependent protein deacetylase/lipoamidase: QRY57_15330.
  NAD+ <=> Nicotinamide. NAD+ + Protein N6-acetyl-L-lysine + H2O <=> Nicotinamide + Protein lysine + O-Acetyl-ADP-ribose + H+ (R10634, EC 2.3.1.286). Catalysed by NAD-dependent protein deacetylase/lipoamidase: QRY57_15330.
  dGDP <=> dGTP. dGTP + Pyruvate <=> dGDP + Phosphoenolpyruvate (R01858, EC 2.7.1.40). Catalysed by pyruvate kinase: QRY57_18205, pyk.
  dGDP <=> dGMP. ATP + dGMP <=> ADP + dGDP (R02090, EC 2.7.4.8). Catalysed by guanylate kinase: gmk.
  dCDP <=> dCMP. ATP + dCMP <=> ADP + dCDP (R01665, EC 2.7.4.25). Catalysed by CMP/dCMP kinase: cmk.
  4-Methyl-2-oxopentanoate <=> L-Leucine. L-Leucine + H2O + NAD+ <=> 4-Methyl-2-oxopentanoate + Ammonia + NADH + H+ (R01088, EC 1.4.1.9). Catalysed by leucine dehydrogenase: QRY57_20625.
  Links Enzyme N6-(lipoyl)lysine + 4-Methyl-2-oxopentanoate and [Dihydrolipoyllysine-residue (2-methylpropanoyl)transferase] S-(3-methylbutanoyl)dihydrolipoyllysine. 4-Methyl-2-oxopentanoate + Enzyme N6-(lipoyl)lysine <=> [Dihydrolipoyllysine-residue (2-methylpropanoyl)transferase] S-(3-methylbutanoyl)dihydrolipoyllysine + CO2 (R01702, EC 1.2.4.4). Catalysed by 2-oxoisovalerate dehydrogenase E1 component subunit alpha: bfmBAA; 2-oxoisovalerate dehydrogenase E1 component subunit beta: bfmBAB.
  L-Alanine <=> Pyruvate. L-Alanine + NAD+ + H2O <=> Pyruvate + Ammonia + NADH + H+ (R00396, EC 1.4.1.1). Catalysed by alanine dehydrogenase: ald (QRY57_04775), ald (QRY57_17070), ald (QRY57_22730).
  L-Alanine <=> D-Alanine (R00401, EC 5.1.1.1). Catalysed by alanine racemase: alr (QRY57_11550), alr (QRY57_11950).
  2,3-Dihydroxytoluene <=> 2-Hydroxy-6-keto-2,4-heptadienoate. 2,3-Dihydroxytoluene + Oxygen <=> 2-Hydroxy-6-keto-2,4-heptadienoate (R04089, EC 1.13.11.2). Catalysed by catechol 2,3-dioxygenase: QRY57_21515.
  Formate <=> CO2. Formate + NAD+ <=> H+ + CO2 + NADH (R00519, EC 1.17.1.9). Catalysed by formate dehydrogenase major subunit: fdhF (QRY57_04725).
  L-Citrulline <=> L-Arginine. L-Arginine + H2O <=> L-Citrulline + Ammonia (R00552, EC 3.5.3.6). Catalysed by arginine deiminase: arcA (QRY57_03795).
  N(omega)-Hydroxyarginine <=> Nitric oxide. 2 N(omega)-Hydroxyarginine + Reduced flavodoxin + 2 Oxygen <=> 2 L-Citrulline + 2 Nitric oxide + Oxidized flavodoxin + 2 H2O (R11713, EC 1.14.14.47). Catalysed by nitric-oxide synthase, bacterial: QRY57_26700.
  4-Guanidinobutanamide <=> 4-Guanidinobutanoate. 4-Guanidinobutanamide + H2O <=> 4-Guanidinobutanoate + Ammonia (R03180, EC 3.5.1.4). Catalysed by amidase: QRY57_11530.
  L-Arginine <=> D-Arginine (R00567, EC 5.1.1.10). Catalysed by amino-acid racemase: QRY57_12455, QRY57_23415.
  D-Arginine <=> 5-Guanidino-2-oxopentanoate. D-Arginine + 2-Oxo acid <=> 5-Guanidino-2-oxopentanoate + D-Amino acid (R02924, EC 2.6.1.21). Catalysed by D-alanine transaminase: dat, QRY57_25550.
  L-Arginine <=> N(omega)-Hydroxyarginine. 2 L-Arginine + 2 Reduced flavodoxin + 2 Oxygen <=> 2 N(omega)-Hydroxyarginine + 2 Oxidized flavodoxin + 2 H2O (R11712, EC 1.14.14.47). Catalysed by nitric-oxide synthase, bacterial: QRY57_26700.
  L-Citrulline <=> L-Arginine. 2 L-Arginine + 3 Reduced flavodoxin + 4 Oxygen <=> 2 L-Citrulline + 2 Nitric oxide + 3 Oxidized flavodoxin + 4 H2O (R11711, EC 1.14.14.47). Catalysed by nitric-oxide synthase, bacterial: QRY57_26700.
  Indole <=> L-Tryptophan. L-Serine + Indole <=> L-Tryptophan + H2O (R00674, EC 4.2.1.20). Catalysed by tryptophan synthase alpha chain: trpA; tryptophan synthase beta chain: trpB.
  Pyridoxamine phosphate <=> Pyridoxamine. ATP + Pyridoxamine <=> ADP + Pyridoxamine phosphate (R02493, EC 2.7.1.35). Catalysed by pyridoxine kinase: pdxK.
  O-Phospho-L-serine <=> L-Cysteine. O-Phospho-L-serine + Hydrogen sulfide <=> L-Cysteine + Orthophosphate (R07274, EC 2.5.1.47). Catalysed by cysteine synthase: QRY57_00620, cysK.
  Thiamine <=> 5-(2-Hydroxyethyl)-4-methylthiazole + 4-Amino-5-hydroxymethyl-2-methylpyrimidine. Thiamine + H2O <=> 4-Amino-5-hydroxymethyl-2-methylpyrimidine + 5-(2-Hydroxyethyl)-4-methylthiazole + H+ (R02133, EC 3.5.99.2). Catalysed by thiaminase (transcriptional activator TenA): tenA (QRY57_05520), tenA (QRY57_13970).
  4-Amino-5-aminomethyl-2-methylpyrimidine <=> 4-Amino-5-hydroxymethyl-2-methylpyrimidine. 4-Amino-5-aminomethyl-2-methylpyrimidine + H2O <=> 4-Amino-5-hydroxymethyl-2-methylpyrimidine + Ammonia (R09993, EC 3.5.99.2). Catalysed by thiaminase (transcriptional activator TenA): tenA.
  Tryptamine <=> Indole-3-acetaldehyde. Tryptamine + H2O + Oxygen <=> Indole-3-acetaldehyde + Ammonia + Hydrogen peroxide (R02173, EC 1.4.3.4). Catalysed by monoamine oxidase: QRY57_07475, QRY57_11315.
  Thymine <=> Thymidine. Thymidine + Orthophosphate <=> Thymine + 2-Deoxy-D-ribose 1-phosphate (R01570, EC 2.4.2.2). Catalysed by pyrimidine-nucleoside phosphorylase: QRY57_10795, QRY57_20210.
  Thymidine <=> dTMP. ATP + Thymidine <=> ADP + dTMP (R01567, EC 2.7.1.21). Catalysed by thymidine kinase: QRY57_26185.
  dTTP <=> dTMP. dTTP + H2O <=> dTMP + Diphosphate (R11323, EC 3.6.1.-). Catalysed by nucleoside triphosphate pyrophosphatase: QRY57_21960.
  Thymidine <=> dTMP. dTMP + H2O <=> Thymidine + Orthophosphate (R01569, EC 3.1.3.5). Catalysed by 5'-nucleotidase: QRY57_08985, QRY57_20285, QRY57_24565.
  7,8-Diaminononanoate <=> 8-Amino-7-(carboxyamino)nonanoate. 7,8-Diaminononanoate + CO2 <=> 8-Amino-7-(carboxyamino)nonanoate (R12933, EC 6.3.3.3). Catalysed by dethiobiotin synthetase: bioD.
  3-Hydroxypimeloyl-CoA <=> 3-Oxopimeloyl-CoA. 3-Hydroxypimeloyl-CoA + NAD+ <=> 3-Oxopimeloyl-CoA + NADH + H+ (R05305, EC 1.1.1.35). Catalysed by 3-hydroxyacyl-CoA dehydrogenase: QRY57_24685.
  3-Oxopimeloyl-CoA <=> Glutaryl-CoA. 3-Oxopimeloyl-CoA + CoA <=> Glutaryl-CoA + Acetyl-CoA (R05586, EC 2.3.1.16). Catalysed by acetyl-CoA acyltransferase: QRY57_23085, QRY57_24680.
  Biotin <=> Biotinyl-5'-AMP. ATP + Biotin <=> Diphosphate + Biotinyl-5'-AMP (R01074, EC 6.3.4.15). Catalysed by BirA family transcriptional regulator, biotin operon repressor / biotin---[acetyl-CoA-carboxylase] ligase: QRY57_09465.
  Biotinyl-5'-AMP <=> Holo-[carboxylase]. Biotinyl-5'-AMP + Apo-[carboxylase] <=> AMP + Holo-[carboxylase] (R05145, EC 6.3.4.15). Catalysed by BirA family transcriptional regulator, biotin operon repressor / biotin---[acetyl-CoA-carboxylase] ligase: QRY57_09465.
  HCO3- <=> CO2. HCO3- + H+ <=> CO2 + H2O (R10092, EC 4.2.1.1). Catalysed by carbonic anhydrase: QRY57_23655; carbonic anhydrase: QRY57_23440.
  Starch <=> Dextrin. Starch <=> Dextrin + Maltose (R02112, EC 3.2.1.133, 3.2.1.2). Catalysed by beta-amylase: QRY57_13160; cyclomaltodextrinase / maltogenic alpha-amylase / neopullulanase: QRY57_19850.
  Cyclomaltodextrin <=> Maltodextrin. Cyclomaltodextrin + H2O <=> Maltodextrin (R03122, EC 3.2.1.54). Catalysed by cyclomaltodextrinase / maltogenic alpha-amylase / neopullulanase: QRY57_19850.
  Maltodextrin <=> Maltose. Maltodextrin + H2O <=> Maltose (R11262, EC 3.2.1.133, 3.2.1.2). Catalysed by beta-amylase: QRY57_13160; cyclomaltodextrinase / maltogenic alpha-amylase / neopullulanase: QRY57_19850.
  Maltose <=> D-Glucose. Maltose + H2O <=> 2 D-Glucose (R00028, EC 3.2.1.20). Catalysed by alpha-glucosidase: QRY57_03825.
  S-Adenosyl-L-homocysteine <=> S-Inosyl-L-homocysteine. S-Adenosyl-L-homocysteine + H2O <=> S-Inosyl-L-homocysteine + Ammonia (R00193, EC 3.5.4.28). Catalysed by 5-methylthioadenosine/S-adenosylhomocysteine deaminase: QRY57_10470.
  Tetrahydrobiopterin <=> 4a-Hydroxytetrahydrobiopterin. L-Phenylalanine + Tetrahydrobiopterin + Oxygen <=> L-Tyrosine + 4a-Hydroxytetrahydrobiopterin (R07211, EC 1.14.16.1). Catalysed by phenylalanine-4-hydroxylase: QRY57_21505.
  4a-Hydroxytetrahydrobiopterin <=> Dihydrobiopterin. 4a-Hydroxytetrahydrobiopterin <=> Dihydrobiopterin + H2O (R04734, EC 4.2.1.96). Catalysed by 4a-hydroxytetrahydrobiopterin dehydratase: QRY57_21510.
  Tetrahydrobiopterin <=> 7,8-Dihydrobiopterin. Tetrahydrobiopterin + NADP+ <=> 7,8-Dihydrobiopterin + NADPH + H+ (R11765, EC 1.5.1.3). Catalysed by dihydrofolate reductase: QRY57_12510.
  Naringenin <=> Naringenin 7-O-beta-D-glucoside. Naringenin 7-O-beta-D-glucoside + H2O <=> Naringenin + beta-D-Glucose (R13081, EC 3.2.1.21). Catalysed by beta-glucosidase: QRY57_16500.
  Tyramine <=> 4-Hydroxyphenylacetaldehyde. Tyramine + H2O + Oxygen <=> 4-Hydroxyphenylacetaldehyde + Ammonia + Hydrogen peroxide (R02382, EC 1.4.3.4). Catalysed by monoamine oxidase: QRY57_07475, QRY57_11315.
  (S)-4-Hydroxymandelonitrile <=> Dhurrin. Dhurrin + H2O <=> (S)-4-Hydroxymandelonitrile + beta-D-Glucose (R10035, EC 3.2.1.21). Catalysed by beta-glucosidase: QRY57_16500.
  Reduced FMN <=> FMN. Reduced FMN + NADP+ <=> FMN + NADPH + H+ (R05706, EC 1.5.1.38). Catalysed by FMN reductase (NADPH): nfsA (QRY57_09835).
  Molybdoenzyme molybdenum cofactor <=> Guanylyl molybdenum cofactor. Molybdoenzyme molybdenum cofactor + GTP <=> Guanylyl molybdenum cofactor + Diphosphate (R11581, EC 2.7.7.77). Catalysed by molybdenum cofactor guanylyltransferase: QRY57_23455.
  Molybdoenzyme molybdenum cofactor <=> Cytidylyl molybdenum cofactor. Molybdoenzyme molybdenum cofactor + CTP <=> Cytidylyl molybdenum cofactor + Diphosphate (R11582, EC 2.7.7.76). Catalysed by molybdenum cofactor cytidylyltransferase: QRY57_10825.
  Dopamine <=> 3,4-Dihydroxyphenylacetaldehyde. Dopamine + H2O + Oxygen <=> 3,4-Dihydroxyphenylacetaldehyde + Ammonia + Hydrogen peroxide (R04300, EC 1.4.3.4). Catalysed by monoamine oxidase: QRY57_07475, QRY57_11315.
  3-Methoxytyramine <=> 3-Methoxy-4-hydroxyphenylacetaldehyde. 3-Methoxytyramine + H2O + Oxygen <=> 3-Methoxy-4-hydroxyphenylacetaldehyde + Hydrogen peroxide + Ammonia (R04890, EC 1.4.3.4). Catalysed by monoamine oxidase: QRY57_07475, QRY57_11315.
  5-Oxoproline <=> L-Glutamate. ATP + 5-Oxoproline + 2 H2O <=> ADP + Orthophosphate + L-Glutamate (R00251, EC 3.5.2.9). Catalysed by 5-oxoprolinase (ATP-hydrolysing) subunit A: pxpA (QRY57_15350).
  Propanoate <=> Propanoyl-CoA. ATP + Propanoate + CoA <=> AMP + Diphosphate + Propanoyl-CoA (R00925, EC 6.2.1.1). Catalysed by acetyl-CoA synthetase: QRY57_13335, QRY57_22840, acsA.
  Propanoate <=> Propanoyl phosphate. ATP + Propanoate <=> ADP + Propanoyl phosphate (R01353, EC 2.7.2.1). Catalysed by acetate kinase: QRY57_22800.
  D-Tagatose 6-phosphate <=> D-Tagatose 1,6-bisphosphate. D-Tagatose 6-phosphate + ATP <=> D-Tagatose 1,6-bisphosphate + ADP (R03236, EC 2.7.1.11). Catalysed by 6-phosphofructokinase 1: pfkA.
  D-Tagatose 6-phosphate <=> D-Tagatose 1,6-bisphosphate. CTP + D-Tagatose 6-phosphate <=> CDP + D-Tagatose 1,6-bisphosphate (R03237, EC 2.7.1.11). Catalysed by 6-phosphofructokinase 1: pfkA.
  D-Tagatose 6-phosphate <=> D-Tagatose 1,6-bisphosphate. UTP + D-Tagatose 6-phosphate <=> UDP + D-Tagatose 1,6-bisphosphate (R03238, EC 2.7.1.11). Catalysed by 6-phosphofructokinase 1: pfkA.
  D-Tagatose 6-phosphate <=> D-Tagatose 1,6-bisphosphate. ITP + D-Tagatose 6-phosphate <=> IDP + D-Tagatose 1,6-bisphosphate (R03239, EC 2.7.1.11). Catalysed by 6-phosphofructokinase 1: pfkA.
  myo-Inositol 4-phosphate <=> myo-Inositol. myo-Inositol 4-phosphate + H2O <=> myo-Inositol + Orthophosphate (R01186, EC 3.1.3.25). Catalysed by myo-inositol-1(or 4)-monophosphatase: QRY57_19560.
  4-Aminobutyraldehyde <=> 4-Aminobutanoate. 4-Aminobutyraldehyde + NADP+ + H2O <=> 4-Aminobutanoate + NADPH + H+ (R01986, EC 1.2.1.3). Catalysed by aldehyde dehydrogenase (NAD+): QRY57_08215, QRY57_16245, QRY57_17495, QRY57_23625.
  4-Aminobutyraldehyde <=> 4-Aminobutanoate. 4-Aminobutyraldehyde + NAD+ + H2O <=> 4-Aminobutanoate + NADH + H+ (R02549, EC 1.2.1.3). Catalysed by aldehyde dehydrogenase (NAD+): QRY57_08215, QRY57_16245, QRY57_17495, QRY57_23625.
  Putrescine <=> N-Acetylputrescine. Acetyl-CoA + Putrescine <=> CoA + N-Acetylputrescine (R01154, EC 2.3.1.57). Catalysed by diamine N-acetyltransferase: QRY57_00255, QRY57_11340, QRY57_13730, QRY57_14840, QRY57_14905, speG (QRY57_24990).
  Putrescine <=> 4-Aminobutyraldehyde. Putrescine + 2-Oxoglutarate <=> 4-Aminobutyraldehyde + L-Glutamate (R01155, EC 2.6.1.82). Catalysed by putrescine aminotransferase: QRY57_08545.
  5-Hydroxy-N-formylkynurenine <=> 5-Hydroxykynurenine. 5-Hydroxy-N-formylkynurenine + H2O <=> 5-Hydroxykynurenine + Formate (R04911, EC 3.5.1.9). Catalysed by arylformamidase: kynB, QRY57_25320.
  L-Noradrenaline <=> 3,4-Dihydroxymandelaldehyde. L-Noradrenaline + H2O + Oxygen <=> 3,4-Dihydroxymandelaldehyde + Ammonia + Hydrogen peroxide (R02532, EC 1.4.3.4). Catalysed by monoamine oxidase: QRY57_07475, QRY57_11315.
  3,4-Dihydroxymandelaldehyde <=> L-Adrenaline. L-Adrenaline + H2O + Oxygen <=> 3,4-Dihydroxymandelaldehyde + Methylamine + Hydrogen peroxide (R02919, EC 1.4.3.4). Catalysed by monoamine oxidase: QRY57_07475, QRY57_11315.
  L-Metanephrine <=> 3-Methoxy-4-hydroxyphenylglycolaldehyde. L-Metanephrine + H2O + Oxygen <=> 3-Methoxy-4-hydroxyphenylglycolaldehyde + Hydrogen peroxide + Methylamine (R04894, EC 1.4.3.4). Catalysed by monoamine oxidase: QRY57_07475, QRY57_11315.
  3,4-Dihydroxymandelaldehyde <=> 3,4-Dihydroxyphenylethyleneglycol. 3,4-Dihydroxyphenylethyleneglycol + NAD+ <=> 3,4-Dihydroxymandelaldehyde + NADH + H+ (R04880, EC 1.1.1.1). Catalysed by alcohol dehydrogenase: QRY57_12445; acetaldehyde dehydrogenase / alcohol dehydrogenase: adhE; alcohol dehydrogenase, propanol-preferring: adhP.
  L-Normetanephrine <=> 3-Methoxy-4-hydroxyphenylglycolaldehyde. L-Normetanephrine + H2O + Oxygen <=> 3-Methoxy-4-hydroxyphenylglycolaldehyde + Ammonia + Hydrogen peroxide (R04893, EC 1.4.3.4). Catalysed by monoamine oxidase: QRY57_07475, QRY57_11315.
  3'-Phosphoadenylyl sulfate <=> Adenylyl sulfate. 3'-Phosphoadenylyl sulfate + H2O <=> Adenylyl sulfate + Orthophosphate (R00508, EC 3.1.3.7). Catalysed by bifunctional oligoribonuclease and PAP phosphatase NrnA: QRY57_22655.
  Lactose <=> alpha-D-Glucose + D-Galactose. Lactose + H2O <=> alpha-D-Glucose + D-Galactose (R01678, EC 3.2.1.23). Catalysed by evolved beta-galactosidase subunit alpha: QRY57_22130.
  Raffinose <=> Sucrose. Raffinose + H2O <=> D-Galactose + Sucrose (R01103, EC 3.2.1.22). Catalysed by alpha-galactosidase: QRY57_13400; alpha-galactosidase: QRY57_13395.
  Melibiose <=> D-Glucose. Melibiose + H2O <=> D-Galactose + D-Glucose (R01101, EC 3.2.1.22). Catalysed by alpha-galactosidase: QRY57_13400; alpha-galactosidase: QRY57_13395.
  D-Gal alpha 1->6D-Gal alpha 1->6D-Glucose <=> D-Galactose. D-Gal alpha 1->6D-Gal alpha 1->6D-Glucose + H2O <=> D-Galactose + Melibiose (R05549, EC 3.2.1.22). Catalysed by alpha-galactosidase: QRY57_13400; alpha-galactosidase: QRY57_13395.
  Raffinose <=> Stachyose. Stachyose + H2O <=> Raffinose + D-Galactose (R03634, EC 3.2.1.22). Catalysed by alpha-galactosidase: QRY57_13400; alpha-galactosidase: QRY57_13395.
  sn-Glycerol 3-phosphate <=> Glycerone phosphate. sn-Glycerol 3-phosphate + NAD+ <=> Glycerone phosphate + NADH + H+ (R00842, EC 1.1.1.94). Catalysed by glycerol-3-phosphate dehydrogenase (NAD(P)+): QRY57_09300, QRY57_25910.
  sn-Glycerol 3-phosphate <=> Glycerone phosphate. sn-Glycerol 3-phosphate + NADP+ <=> Glycerone phosphate + NADPH + H+ (R00844, EC 1.1.1.94). Catalysed by glycerol-3-phosphate dehydrogenase (NAD(P)+): QRY57_09300, QRY57_25910.
  sn-Glycerol 3-phosphate <=> Glycerol. ATP + Glycerol <=> ADP + sn-Glycerol 3-phosphate (R00847, EC 2.7.1.30). Catalysed by glycerol kinase: glpK (QRY57_06950).
  sn-Glycerol 3-phosphate <=> Glycerone phosphate. sn-Glycerol 3-phosphate + FAD <=> Glycerone phosphate + FADH2 (R00848, EC 1.1.5.3). Catalysed by glycerol-3-phosphate dehydrogenase: glpD (QRY57_06955).
  sn-Glycerol 3-phosphate <=> 1-Acyl-sn-glycerol 3-phosphate. Acyl phosphate + sn-Glycerol 3-phosphate <=> 1-Acyl-sn-glycerol 3-phosphate + Orthophosphate (R12241, EC 2.3.1.275). Catalysed by acyl phosphate:glycerol-3-phosphate acyltransferase: plsY (QRY57_15515), plsY (QRY57_17675).
  1,2-Diacyl-sn-glycerol <=> Phosphatidate. ATP + 1,2-Diacyl-sn-glycerol <=> ADP + Phosphatidate (R02240, EC 2.7.1.107). Catalysed by diacylglycerol kinase (ATP): QRY57_03515.
  1,2-Diacyl-sn-glycerol <=> 3-D-Glucosyl-1,2-diacylglycerol. UDP-glucose + 1,2-Diacyl-sn-glycerol <=> UDP + 3-D-Glucosyl-1,2-diacylglycerol (R02689, EC 2.4.1.315). Catalysed by processive 1,2-diacylglycerol beta-glucosyltransferase: QRY57_04255.
  3-D-Glucosyl-1,2-diacylglycerol <=> Diglucosyldiacylglycerol. 3-D-Glucosyl-1,2-diacylglycerol + UDP-glucose <=> Diglucosyldiacylglycerol + UDP (R04377, EC 2.4.1.315). Catalysed by processive 1,2-diacylglycerol beta-glucosyltransferase: QRY57_04255.
  Diglucosyldiacylglycerol <=> Glycerophosphoglycoglycerolipid. Phosphatidylglycerol + Diglucosyldiacylglycerol <=> 1,2-Diacyl-sn-glycerol + Glycerophosphoglycoglycerolipid (R05081, EC 2.7.8.20). Catalysed by lipoteichoic acid synthase: QRY57_08855, QRY57_14770, QRY57_25545.
  alpha-Kojibiosyldiacylglycerol <=> Glycerophosphoglycoglycerolipid. Phosphatidylglycerol + alpha-Kojibiosyldiacylglycerol <=> 1,2-Diacyl-sn-glycerol + Glycerophosphoglycoglycerolipid (R10849, EC 2.7.8.20). Catalysed by lipoteichoic acid synthase: QRY57_08855, QRY57_14770, QRY57_25545.
  N-Acetyl-D-glucosamine 6-phosphate <=> D-Glucosamine 6-phosphate. N-Acetyl-D-glucosamine 6-phosphate + H2O <=> D-Glucosamine 6-phosphate + Acetate (R02059, EC 3.5.1.25). Catalysed by N-acetylglucosamine-6-phosphate deacetylase: nagA (QRY57_20060).
  N-Acetyl-D-glucosamine 6-phosphate <=> N-Acetylmuramic acid 6-phosphate. (R)-Lactate + N-Acetyl-D-glucosamine 6-phosphate <=> N-Acetylmuramic acid 6-phosphate + H2O (R08555, EC 4.2.1.126). Catalysed by N-acetylmuramic acid 6-phosphate etherase: murQ (QRY57_03630), murQ (QRY57_05950).
  3-(Methylthio)propanoate <=> 1,2-Dihydroxy-5-(methylthio)pent-1-en-3-one. 1,2-Dihydroxy-5-(methylthio)pent-1-en-3-one + Oxygen <=> 3-(Methylthio)propanoate + Formate + CO (R07363, EC 1.13.11.53). Catalysed by 1,2-dihydroxy-3-keto-5-methylthiopentene dioxygenase: QRY57_19980.
  Phytic acid <=> D-myo-Inositol 1,2,4,5,6-pentakisphosphate. Phytic acid + H2O <=> D-myo-Inositol 1,2,4,5,6-pentakisphosphate + Orthophosphate (R03371, EC 3.1.3.8). Catalysed by 3-phytase: QRY57_15005.
  Lactosylceramide <=> Globotriaosylceramide. H2O + Globotriaosylceramide <=> D-Galactose + Lactosylceramide (R05961, EC 3.2.1.22). Catalysed by alpha-galactosidase: QRY57_13400; alpha-galactosidase: QRY57_13395.
  CDP-diacylglycerol <=> Phosphatidylglycerophosphate. CDP-diacylglycerol + sn-Glycerol 3-phosphate <=> CMP + Phosphatidylglycerophosphate (R01801, EC 2.7.8.5). Catalysed by CDP-diacylglycerol---glycerol-3-phosphate 3-phosphatidyltransferase: pgsA (QRY57_18570).
  Phosphatidylglycerophosphate <=> Phosphatidylglycerol. Phosphatidylglycerophosphate + H2O <=> Phosphatidylglycerol + Orthophosphate (R02029, EC 3.1.3.27). Catalysed by phosphatidylglycerophosphatase: QRY57_21425.
  Cardiolipin <=> Phosphatidylglycerol. 2 Phosphatidylglycerol <=> Cardiolipin + Glycerol (R07390, EC 2.7.8.-). Catalysed by cardiolipin synthase A/B: QRY57_04965, cls (QRY57_07670), QRY57_10160, cls (QRY57_11440), QRY57_14855, QRY57_17390, cls (QRY57_26265).
  D-Glucose 6-phosphate <=> D-Glucose. ATP + D-Glucose <=> ADP + D-Glucose 6-phosphate (R00299, EC 2.7.1.2). Catalysed by glucokinase: QRY57_21060.
  D-Glucose 6-phosphate <=> D-Fructose 6-phosphate (R00771, EC 5.3.1.9). Catalysed by glucose-6-phosphate isomerase: QRY57_24105.
  D-Ornithine <=> 5-Amino-2-oxopentanoic acid. D-Ornithine + 2-Oxo acid <=> 5-Amino-2-oxopentanoic acid + D-Amino acid (R02459, EC 2.6.1.21). Catalysed by D-alanine transaminase: dat, QRY57_25550.
  Cys-Gly <=> Glycine + L-Cysteine. Cys-Gly + H2O <=> L-Cysteine + Glycine (R00899, EC 3.4.11.1, 3.4.13.-). Catalysed by leucyl aminopeptidase: QRY57_24285; dipeptidase D: QRY57_13275.
